Pathway: Riboflavin metabolism - Microbacterium sp. RG1
KEGG pathway mice00740
Organism: Microbacterium sp. RG1 (Prokaryotes > Bacteria > Actinomycetota > Microbacterium)
Genes are placed on KEGG's reference pathway by orthology. The organism may not use every step.
Only part of this genome's gene assignments is listed here.
Class: Metabolism > Metabolism of cofactors and vitamins

[Reactions]
GTP => 2,5-Diamino-6-(5-phospho-D-ribosylamino)pyrimidin-4(3H)-one. GTP + 4 H2O <=> Formate + 2,5-Diamino-6-(5-phospho-D-ribosylamino)pyrimidin-4(3H)-one + 2 Orthophosphate (R00425, EC 3.5.4.25). Catalysed by 3,4-dihydroxy 2-butanone 4-phosphate synthase / GTP cyclohydrolase II: ribA (EHF32_00545).
2,5-Diamino-6-(5-phospho-D-ribosylamino)pyrimidin-4(3H)-one => 5-Amino-6-(5'-phosphoribosylamino)uracil. 2,5-Diamino-6-(5-phospho-D-ribosylamino)pyrimidin-4(3H)-one + H2O <=> 5-Amino-6-(5'-phosphoribosylamino)uracil + Ammonia (R03459, EC 3.5.4.26). Catalysed by diaminohydroxyphosphoribosylaminopyrimidine deaminase / 5-amino-6-(5-phosphoribosylamino)uracil reductase: ribD (EHF32_00555).
5-Amino-6-(5'-phosphoribosylamino)uracil => 5-Amino-6-(5'-phospho-D-ribitylamino)uracil. 5-Amino-6-(5'-phospho-D-ribitylamino)uracil + NADP+ <=> 5-Amino-6-(5'-phosphoribosylamino)uracil + NADPH + H+ (R03458, EC 1.1.1.193). Catalysed by diaminohydroxyphosphoribosylaminopyrimidine deaminase / 5-amino-6-(5-phosphoribosylamino)uracil reductase: ribD.
D-Ribulose 5-phosphate => L-3,4-Dihydroxybutan-2-one 4-phosphate. D-Ribulose 5-phosphate <=> L-3,4-Dihydroxybutan-2-one 4-phosphate + Formate (R07281, EC 4.1.99.12). Catalysed by 3,4-dihydroxy 2-butanone 4-phosphate synthase / GTP cyclohydrolase II: ribA.
